# Biosynthesis of nucleotide sugars - Rickettsia felis
KEGG pathway rfe01250
Organism: Rickettsia felis (Prokaryotes > Bacteria > Alphaproteobacteria > Rickettsia)
The steps and any description are KEGG's general ones. This genome's genes are matched to them by orthology.
Class: Pathway map

## CMP-KDO biosynthesis, ribulose-5P => CMP-KDO (module M00063, partly present)
1) D-Ribulose 5-phosphate => D-Arabinose 5-phosphate. D-Arabinose 5-phosphate <=> D-Ribulose 5-phosphate (R01530, EC 5.3.1.13). Catalysed by arabinose-5-phosphate isomerase: kpsF (RF_0720).
2) D-Arabinose 5-phosphate => 3-Deoxy-D-manno-octulosonate 8-phosphate. 3-Deoxy-D-manno-octulosonate 8-phosphate + Orthophosphate <=> Phosphoenolpyruvate + D-Arabinose 5-phosphate + H2O (R03254, EC 2.5.1.55). Catalysed by 2-dehydro-3-deoxyphosphooctonate aldolase (KDO 8-P synthase): kdsA (RF_0113).
3) 3-Deoxy-D-manno-octulosonate 8-phosphate => 3-Deoxy-D-manno-octulosonate. Reaction R03350. No gene is listed for this step.
4) 3-Deoxy-D-manno-octulosonate => CMP-3-deoxy-D-manno-octulosonate. CTP + 3-Deoxy-D-manno-octulosonate <=> Diphosphate + CMP-3-deoxy-D-manno-octulosonate (R03351, EC 2.7.7.38). Catalysed by 3-deoxy-manno-octulosonate cytidylyltransferase (CMP-KDO synthetase): kdsB (RF_0594).

## GDP-Man biosynthesis, Man => GDP-Man (module M01015, partly present)
1) D-Mannose => D-Mannose 6-phosphate. Reaction R01326. No gene is listed for this step.
2) D-Mannose 6-phosphate <=> D-Mannose 1-phosphate (R01818, EC 5.4.2.8). Catalysed by phosphomannomutase: exoC (RF_0716).
3) D-Mannose 1-phosphate => GDP-mannose. GTP + D-Mannose 1-phosphate <=> Diphosphate + GDP-mannose (R00885, EC 2.7.7.13). Catalysed by mannose-1-phosphate guanylyltransferase: manC (RF_0241).

## Further reactions
N-Acetyl-alpha-D-glucosamine 1-phosphate => UDP-N-acetyl-alpha-D-glucosamine. UTP + N-Acetyl-alpha-D-glucosamine 1-phosphate <=> Diphosphate + UDP-N-acetyl-alpha-D-glucosamine (R00416, EC 2.7.7.23). Catalysed by UDP-N-acetylglucosamine pyrophosphorylase: glmU (RF_0798).
UDP-N-acetyl-alpha-D-glucosamine => UDP-N-acetyl-3-(1-carboxyvinyl)-D-glucosamine. Phosphoenolpyruvate + UDP-N-acetyl-alpha-D-glucosamine <=> UDP-N-acetyl-3-(1-carboxyvinyl)-D-glucosamine + Orthophosphate (R00660, EC 2.5.1.7). Catalysed by UDP-N-acetylglucosamine 1-carboxyvinyltransferase: murA (RF_0945).
UDP-N-acetyl-3-(1-carboxyvinyl)-D-glucosamine => UDP-N-acetylmuramate. UDP-N-acetylmuramate + NAD+ <=> UDP-N-acetyl-3-(1-carboxyvinyl)-D-glucosamine + NADH + H+ (R03191, EC 1.3.1.98). Catalysed by UDP-N-acetylmuramate dehydrogenase: murB (RF_1036).
UDP-N-acetyl-3-(1-carboxyvinyl)-D-glucosamine => UDP-N-acetylmuramate. UDP-N-acetylmuramate + NADP+ <=> UDP-N-acetyl-3-(1-carboxyvinyl)-D-glucosamine + NADPH + H+ (R03192, EC 1.3.1.98). Catalysed by UDP-N-acetylmuramate dehydrogenase: murB.
dTDP-4-dehydro-beta-L-rhamnose => dTDP-L-rhamnose. dTDP-L-rhamnose + NADP+ <=> dTDP-4-dehydro-beta-L-rhamnose + NADPH + H+ (R02777, EC 1.1.1.133). Catalysed by dTDP-4-dehydrorhamnose reductase: RF_0538.
UDP-2-acetamido-2,6-dideoxy-beta-L-talose <=> UDP-N-acetyl-beta-L-fucosamine (R10676, EC 5.1.3.28). Catalysed by UDP-N-acetyl-L-fucosamine synthase: rffE (RF_0540).
UDP-glucose => UDP-glucuronate. UDP-glucose + H2O + 2 NAD+ <=> UDP-glucuronate + 2 NADH + 2 H+ (R00286, EC 1.1.1.22). Catalysed by UDPglucose 6-dehydrogenase: udg (RF_1245).
UDP-N-acetyl-alpha-D-glucosamine <=> UDP-N-acetyl-D-mannosamine (R00420, EC 5.1.3.14). Catalysed by UDP-N-acetylglucosamine 2-epimerase (non-hydrolysing): rffE.
UDP-glucose <=> UDP-alpha-D-galactose (R00291, EC 5.1.3.2). Catalysed by UDP-glucose 4-epimerase: capD (RF_0539).
